One subsystem of Model Exported from COBRA Toolbox (emilpaulitz/PCM), a genome-scale metabolic model of an organism or community that the file does not name: 6 reactions and 4 genes.

reaction | equation | compartment | EC | gene rule | PMID
rxn02771 | N-Methyltyramine + S-Adenosylmethionine -> H+, proton + Hordenine + Adenosylhomocysteine | chloroplast | - | ATAre_1_1G56910 | -
4-fumarylacetoacetate fumarylhydrolase | 2 H+, proton + Acetoacetate + Fumarate -> H2O, water + 4-Fumarylacetoacetate | chloroplast | - | - | -
succinate-semialdehyde:NAD+ oxidoreductase | H2O, water + Succinate semialdehyde + NAD+ -> NADH + Succinate + H+, proton | chloroplast | - | - | -
4-hydroxyphenylethanol:NAD+ oxidoreductase | NADH + H+, proton + 4-Hydroxyphenylacetaldehyde -> 4-Hydroxyphenylethanol + NAD+ | chloroplast | - | ATAre_1_1G32380 | -
rxn02771 | N-Methyltyramine + S-Adenosylmethionine -> H+, proton + Hordenine + Adenosylhomocysteine | chloroplast | - | ATAre_1_3G58030 | -
rxn02771 | N-Methyltyramine + S-Adenosylmethionine -> H+, proton + Hordenine + Adenosylhomocysteine | chloroplast | - | ATAre_1_5G28290 | -

Genes: ATAre_1_1G56910, ATAre_1_3G58030, ATAre_1_5G28290, ATAre_1_1G32380

Subsystem: Tyrosine metabolism